# Biosynthesis of nucleotide sugars - Methylibium sp. Pch-M
KEGG pathway metp01250
Organism: Methylibium sp. Pch-M (Prokaryotes > Bacteria > Betaproteobacteria > Methylibium)
Genes are placed on KEGG's reference pathway by orthology. The organism may not use every step.
Only part of this genome's gene assignments is listed here.
Class: Pathway map

[UDP-MurNAc biosynthesis, Fru-6P => UDP-MurNAc (module M00995, complete in this genome)]
(1) D-Fructose 6-phosphate => D-Glucosamine 6-phosphate. L-Glutamine + D-Fructose 6-phosphate <=> L-Glutamate + D-Glucosamine 6-phosphate (R00768, EC 2.6.1.16). Catalysed by glutamine---fructose-6-phosphate transaminase (isomerizing): glmS (C1M51_11915).
(2) D-Glucosamine 6-phosphate => alpha-D-Glucosamine 1-phosphate. alpha-D-Glucosamine 1-phosphate <=> D-Glucosamine 6-phosphate (R02060, EC 5.4.2.10). Catalysed by phosphoglucosamine mutase: C1M51_01920.
(3) alpha-D-Glucosamine 1-phosphate => N-Acetyl-alpha-D-glucosamine 1-phosphate. Acetyl-CoA + alpha-D-Glucosamine 1-phosphate <=> CoA + N-Acetyl-alpha-D-glucosamine 1-phosphate (R05332, EC 2.3.1.157). Catalysed by bifunctional UDP-N-acetylglucosamine pyrophosphorylase / glucosamine-1-phosphate N-acetyltransferase: glmU (C1M51_11900).
(4) N-Acetyl-alpha-D-glucosamine 1-phosphate => UDP-N-acetyl-alpha-D-glucosamine. UTP + N-Acetyl-alpha-D-glucosamine 1-phosphate <=> Diphosphate + UDP-N-acetyl-alpha-D-glucosamine (R00416, EC 2.7.7.23). Catalysed by bifunctional UDP-N-acetylglucosamine pyrophosphorylase / glucosamine-1-phosphate N-acetyltransferase: glmU.
(5) UDP-N-acetyl-alpha-D-glucosamine => UDP-N-acetyl-3-(1-carboxyvinyl)-D-glucosamine. Phosphoenolpyruvate + UDP-N-acetyl-alpha-D-glucosamine <=> UDP-N-acetyl-3-(1-carboxyvinyl)-D-glucosamine + Orthophosphate (R00660, EC 2.5.1.7). Catalysed by UDP-N-acetylglucosamine 1-carboxyvinyltransferase: murA (C1M51_13195).
(6) UDP-N-acetyl-3-(1-carboxyvinyl)-D-glucosamine => UDP-N-acetylmuramate. UDP-N-acetylmuramate + NAD+ <=> UDP-N-acetyl-3-(1-carboxyvinyl)-D-glucosamine + NADH + H+ (R03191, EC 1.3.1.98). Catalysed by UDP-N-acetylmuramate dehydrogenase: C1M51_04795. Alternatively: UDP-N-acetylmuramate + NADP+ <=> UDP-N-acetyl-3-(1-carboxyvinyl)-D-glucosamine + NADPH + H+ (R03192, EC 1.3.1.98). Catalysed by UDP-N-acetylmuramate dehydrogenase: C1M51_04795.

[GDP-D-Rha4N biosynthesis, Fru-6P => GDP-D-Rha4N (module M01006, complete in this genome)]
(1) D-Fructose 6-phosphate <=> D-Mannose 6-phosphate. D-Mannose 6-phosphate <=> D-Fructose 6-phosphate (R00772, EC 5.3.1.8). Catalysed by mannose-1-phosphate guanylyltransferase / mannose-6-phosphate isomerase: C1M51_12275.
(2) D-Mannose 6-phosphate <=> D-Mannose 1-phosphate (R01818, EC 5.4.2.8). Catalysed by phosphomannomutase: C1M51_16995.
(3) D-Mannose 1-phosphate => GDP-mannose. GTP + D-Mannose 1-phosphate <=> Diphosphate + GDP-mannose (R00885, EC 2.7.7.13). Catalysed by mannose-1-phosphate guanylyltransferase / mannose-6-phosphate isomerase: C1M51_12275.
(4) GDP-mannose => GDP-4-dehydro-6-deoxy-D-mannose. GDP-mannose <=> GDP-4-dehydro-6-deoxy-D-mannose + H2O (R00888, EC 4.2.1.47). Catalysed by GDPmannose 4,6-dehydratase: gmd (C1M51_12245).
(5) GDP-4-dehydro-6-deoxy-D-mannose => GDP-4-amino-4,6-dideoxy-alpha-D-mannose. GDP-4-amino-4,6-dideoxy-alpha-D-mannose + 2-Oxoglutarate <=> GDP-4-dehydro-6-deoxy-D-mannose + L-Glutamate (R10460, EC 2.6.1.102). Catalysed by perosamine synthetase: C1M51_03365.

[CMP-KDO biosynthesis, ribulose-5P => CMP-KDO (module M00063, complete in this genome)]
(1) D-Ribulose 5-phosphate => D-Arabinose 5-phosphate. D-Arabinose 5-phosphate <=> D-Ribulose 5-phosphate (R01530, EC 5.3.1.13). Catalysed by arabinose-5-phosphate isomerase: C1M51_08915.
(2) D-Arabinose 5-phosphate => 3-Deoxy-D-manno-octulosonate 8-phosphate. 3-Deoxy-D-manno-octulosonate 8-phosphate + Orthophosphate <=> Phosphoenolpyruvate + D-Arabinose 5-phosphate + H2O (R03254, EC 2.5.1.55). Catalysed by 2-dehydro-3-deoxyphosphooctonate aldolase (KDO 8-P synthase): C1M51_03980.
(3) 3-Deoxy-D-manno-octulosonate 8-phosphate => 3-Deoxy-D-manno-octulosonate. 3-Deoxy-D-manno-octulosonate 8-phosphate + H2O <=> 3-Deoxy-D-manno-octulosonate + Orthophosphate (R03350, EC 3.1.3.45). Catalysed by 3-deoxy-D-manno-octulosonate 8-phosphate phosphatase (KDO 8-P phosphatase): C1M51_08910.
(4) 3-Deoxy-D-manno-octulosonate => CMP-3-deoxy-D-manno-octulosonate. CTP + 3-Deoxy-D-manno-octulosonate <=> Diphosphate + CMP-3-deoxy-D-manno-octulosonate (R03351, EC 2.7.7.38). Catalysed by 3-deoxy-manno-octulosonate cytidylyltransferase (CMP-KDO synthetase): C1M51_16015.

[dTDP-L-Rha biosynthesis, Glc-1P => dTDP-L-Rha (module M00793, complete in this genome)]
(1) D-Glucose 1-phosphate => dTDP-glucose. dTTP + D-Glucose 1-phosphate <=> Diphosphate + dTDP-glucose (R02328, EC 2.7.7.24). Catalysed by glucose-1-phosphate thymidylyltransferase: rfbA (C1M51_12260).
(2) dTDP-glucose => dTDP-4-oxo-6-deoxy-D-glucose. dTDP-glucose <=> dTDP-4-oxo-6-deoxy-D-glucose + H2O (R06513, EC 4.2.1.46). Catalysed by dTDP-glucose 4,6-dehydratase: rfbB (C1M51_12270).
(3) dTDP-4-oxo-6-deoxy-D-glucose <=> dTDP-4-dehydro-beta-L-rhamnose (R06514, EC 5.1.3.13). Catalysed by dTDP-4-dehydrorhamnose 3,5-epimerase: rfbC (C1M51_12255).
(4) dTDP-4-dehydro-beta-L-rhamnose => dTDP-L-rhamnose. dTDP-L-rhamnose + NADP+ <=> dTDP-4-dehydro-beta-L-rhamnose + NADPH + H+ (R02777, EC 1.1.1.133). Catalysed by dTDP-4-dehydrorhamnose reductase: C1M51_12265.

[UDP-MurNAc biosynthesis, anhMurNAc => UDP-MurNAc (module M00996, complete in this genome)]
(1) 1,6-Anhydro-N-acetyl-beta-muramate => N-Acetylmuramic acid 6-phosphate. ATP + 1,6-Anhydro-N-acetyl-beta-muramate + H2O <=> ADP + N-Acetylmuramic acid 6-phosphate (R12755, EC 2.7.1.170). Catalysed by anhydro-N-acetylmuramic acid kinase: C1M51_05375.
(2) N-Acetylmuramic acid 6-phosphate => N-Acetylmuramate. N-Acetylmuramic acid 6-phosphate + H2O <=> N-Acetylmuramate + Orthophosphate (R11785, EC 3.1.3.105). Catalysed by N-acetyl-D-muramate 6-phosphate phosphatase: C1M51_16480.
(3) N-Acetylmuramate => N-Acetylmuramic acid alpha-1-phosphate. N-Acetylmuramate + ATP <=> N-Acetylmuramic acid alpha-1-phosphate + ADP (R11024, EC 2.7.1.221). Catalysed by N-acetylmuramate 1-kinase: C1M51_10190.
(4) N-Acetylmuramic acid alpha-1-phosphate => UDP-N-acetylmuramate. N-Acetylmuramic acid alpha-1-phosphate + UTP <=> UDP-N-acetylmuramate + Diphosphate (R11025, EC 2.7.7.99). Catalysed by N-acetyl-alpha-D-muramate 1-phosphate uridylyltransferase: C1M51_10470.

[UDP-ManNAcA biosynthesis, UDP-GlcNAc => UDP-ManNAcA (module M01014, complete in this genome)]
(1) UDP-N-acetyl-alpha-D-glucosamine <=> UDP-N-acetyl-D-mannosamine (R00420, EC 5.1.3.14). Catalysed by UDP-N-acetylglucosamine 2-epimerase (non-hydrolysing): C1M51_12215.
(2) UDP-N-acetyl-D-mannosamine => UDP-N-acetyl-D-mannosaminouronate. UDP-N-acetyl-D-mannosamine + 2 NAD+ + H2O <=> UDP-N-acetyl-D-mannosaminouronate + 2 NADH + 2 H+ (R03317, EC 1.1.1.336). Catalysed by UDP-N-acetyl-D-mannosaminuronic acid dehydrogenase: C1M51_12210.

[ADP-LDmanHep biosynthesis, sedoheptulose-7P => ADP-LDmanHep (module M00064, partly present)]
(1) Sedoheptulose 7-phosphate <=> D-glycero-beta-D-manno-Heptose 7-phosphate (R05645, EC 5.3.1.28). Catalysed by D-sedoheptulose 7-phosphate isomerase: C1M51_06195, C1M51_08700.
(2) D-glycero-beta-D-manno-Heptose 7-phosphate => D-glycero-beta-D-manno-Heptose 1,7-bisphosphate. ATP + D-glycero-beta-D-manno-Heptose 7-phosphate <=> ADP + D-glycero-beta-D-manno-Heptose 1,7-bisphosphate (R05646, EC 2.7.1.167). Catalysed by D-glycero-beta-D-manno-heptose-7-phosphate kinase: rfaE1 (C1M51_16415).
(3) D-glycero-beta-D-manno-Heptose 1,7-bisphosphate => D-glycero-beta-D-manno-Heptose 1-phosphate. D-glycero-beta-D-manno-Heptose 1,7-bisphosphate + H2O <=> D-glycero-beta-D-manno-Heptose 1-phosphate + Orthophosphate (R05647, EC 3.1.3.82). Catalysed by D-glycero-D-manno-heptose 1,7-bisphosphate phosphatase: C1M51_06720.
(4) D-glycero-beta-D-manno-Heptose 1-phosphate => ADP-D-glycero-beta-D-manno-heptose. ATP + D-glycero-beta-D-manno-Heptose 1-phosphate <=> Diphosphate + ADP-D-glycero-beta-D-manno-heptose (R05644, EC 2.7.7.70). Catalysed by D-glycero-beta-D-manno-heptose 1-phosphate adenylyltransferase: rfaE2 (C1M51_10385).
(5) ADP-D-glycero-beta-D-manno-heptose => ADP-L-glycero-beta-D-manno-heptose. Reaction R05176.

[GDP-DDmanHep biosynthesis, sedoheptulose-7P => GDP-DDmanHep (module M01028, partly present)]
(1) Sedoheptulose 7-phosphate <=> D-glycero-alpha-D-manno-Heptose 7-phosphate (R09769, EC 5.3.1.28). Catalysed by D-sedoheptulose 7-phosphate isomerase: C1M51_06195, C1M51_08700.
(2) D-glycero-alpha-D-manno-Heptose 7-phosphate => D-glycero-alpha-D-manno-Heptose 1,7-bisphosphate. Reaction R09770.
(3) D-glycero-alpha-D-manno-Heptose 1,7-bisphosphate => D-glycero-alpha-D-manno-Heptose 1-phosphate. D-glycero-alpha-D-manno-Heptose 1,7-bisphosphate + H2O <=> D-glycero-alpha-D-manno-Heptose 1-phosphate + Orthophosphate (R09771, EC 3.1.3.83). Catalysed by D-glycero-D-manno-heptose 1,7-bisphosphate phosphatase: C1M51_06720.
(4) D-glycero-alpha-D-manno-Heptose 1-phosphate => GDP-D-glycero-alpha-D-manno-heptose. Reaction R09772.

[UDP-GalNAcA biosynthesis, UDP-GlcNAc => UDP-GalNAcA (module M01036, partly present)]
(1) UDP-N-acetyl-alpha-D-glucosamine => UDP-N-acetyl-2-amino-2-deoxy-D-glucuronate. UDP-N-acetyl-alpha-D-glucosamine + 2 NAD+ + H2O <=> UDP-N-acetyl-2-amino-2-deoxy-D-glucuronate + 2 NADH + 2 H+ (R00421, EC 1.1.1.136). Catalysed by UDP-N-acetyl-D-glucosamine/UDP-N-acetyl-D-galactosamine dehydrogenase: C1M51_03120.
(2) UDP-N-acetyl-2-amino-2-deoxy-D-glucuronate <=> UDP-N-acetyl-D-galactosaminuronic acid. Reaction R08706.
(3) From the substrate of step 1: UDP-N-acetyl-alpha-D-glucosamine <=> UDP-N-acetyl-D-galactosamine. Reaction R00418.
(4) UDP-N-acetyl-D-galactosamine => UDP-N-acetyl-D-galactosaminuronic acid. UDP-N-acetyl-D-galactosamine + 2 NAD+ + H2O <=> UDP-N-acetyl-D-galactosaminuronic acid + 2 NADH + 2 H+ (R06894, EC 1.1.1.-). Catalysed by UDP-N-acetyl-D-glucosamine/UDP-N-acetyl-D-galactosamine dehydrogenase: C1M51_03120.

[Further reactions]
* CDP-4-dehydro-6-deoxy-D-glucose => CDP-4-dehydro-3,6-dideoxy-D-glucose. CDP-4-dehydro-3,6-dideoxy-D-glucose + NAD+ + H2O <=> CDP-4-dehydro-6-deoxy-D-glucose + NADH + H+ (R03391, EC 1.17.1.1). Catalysed by CDP-4-dehydro-6-deoxyglucose reductase, E3: C1M51_02520.
* CDP-4-dehydro-6-deoxy-D-glucose => CDP-4-dehydro-3,6-dideoxy-D-glucose. CDP-4-dehydro-3,6-dideoxy-D-glucose + NADP+ + H2O <=> CDP-4-dehydro-6-deoxy-D-glucose + NADPH + H+ (R03392, EC 1.17.1.1). Catalysed by CDP-4-dehydro-6-deoxyglucose reductase, E3: C1M51_02520.
* D-Glucose 1-phosphate => UDP-glucose. UTP + D-Glucose 1-phosphate <=> Diphosphate + UDP-glucose (R00289, EC 2.7.7.9). Catalysed by UTP--glucose-1-phosphate uridylyltransferase: galU (C1M51_02480).
* UDP-glucose => UDP-glucuronate. UDP-glucose + H2O + 2 NAD+ <=> UDP-glucuronate + 2 NADH + 2 H+ (R00286, EC 1.1.1.22). Catalysed by UDPglucose 6-dehydrogenase: C1M51_12145.
* GDP-4-dehydro-6-deoxy-D-mannose => GDP-L-fucose. GDP-L-fucose + NADP+ <=> GDP-4-dehydro-6-deoxy-D-mannose + NADPH + H+ (R05692, EC 1.1.1.271). Catalysed by GDP-L-fucose synthase: C1M51_12250.
* UDP-glucose <=> UDP-alpha-D-galactose (R00291, EC 5.1.3.2). Catalysed by UDP-glucose 4-epimerase: galE (C1M51_18045).
* alpha-D-Glucose 6-phosphate <=> D-Fructose 6-phosphate (R13199, EC 5.3.1.9). Catalysed by glucose-6-phosphate isomerase: C1M51_05085.
* N-Acetyl-D-glucosamine => N-Acetyl-alpha-D-glucosamine 1-phosphate. N-Acetyl-D-glucosamine + ATP <=> N-Acetyl-alpha-D-glucosamine 1-phosphate + ADP (R08968, EC 2.7.1.162, 2.7.1.-). Catalysed by N-acetylmuramate 1-kinase: C1M51_10190.
* D-Fructose => D-Fructose 6-phosphate. ATP + D-Fructose <=> ADP + D-Fructose 6-phosphate (R00760, EC 2.7.1.4). Catalysed by fructokinase: C1M51_17280.

[Modules complete in this genome]
* CMP-KDO biosynthesis, ribulose-5P => CMP-KDO (M00063)
* dTDP-L-Rha biosynthesis, Glc-1P => dTDP-L-Rha (M00793)
* UDP-GlcNAc biosynthesis, prokaryotes, Fru-6P => UDP-GlcNAc (M00909)
* UDP-MurNAc biosynthesis, Fru-6P => UDP-MurNAc (M00995)
* GDP-L-Fuc biosynthesis, GDP-Man => GDP-L-Fuc (M01016)
* GDP-D-Rha4N biosynthesis, Fru-6P => GDP-D-Rha4N (M01006)
* UDP-ManNAcA biosynthesis, UDP-GlcNAc => UDP-ManNAcA (M01014)
* UDP-MurNAc biosynthesis, anhMurNAc => UDP-MurNAc (M00996)
* GDP-Man biosynthesis, Fru-6P => GDP-Man (M01000)
